# De Novo Triacylglycerol Biosynthesis TG(i-21:0/a-15:0/a-13:0) (SMP0041127, PW042031)

Organism: Homo sapiens
Category: Metabolic

## Summary
A triglyceride (TG, triacylglycerol, TAG, or triacylglyceride) is an ester derived from glycerol and three fatty acids. Triglycerides are the main constituents of body fat in humans and other animals, as well as vegetable fat. They are also present in the blood to enable the bidirectional transference of adipose fat and blood glucose from the liver, and are a major component of human skin oils. (Wikipedia) De novo biosynthesis of triglycerides is also known as the phosphatidic acid pathway, and it is mainly associated with the liver and adipose tissue. All membrane-localized enzymes are coloured dark green in the image. First, dihydroxyacetone phosphate (or glycerone phosphate) from glycolysis is used by the cytosolic enzyme glycerol-3-phosphate dehydrogenase [NAD(+)] to synthesize sn-glycerol 3-phosphate. Second, the mitochondrial outer membrane enzyme glycerol-3-phosphate acyltransferase esterifies an acyl-group to the sn-1 position of sn-glycerol 3-phosphate to form 1-acyl-sn-glycerol 3-phosphate (lysophosphatidic acid or LPA). The next three steps are localized to the endoplasmic reticulum membrane. The enzyme 1-acyl-sn-glycerol-3-phosphate acyltransferase converts LPA into phosphatidic acid (1,2-diacyl-sn-glycerol 3-phosphate) by esterifying an acyl-group to the sn-2 position of the glycerol backbone. Next, magnesium-dependent phosphatidate phosphatase catalyzes the conversion of phosphatidic acid into diacylglycerol. Last, the enzyme diacylglycerol O-acyltransferase synthesizes triacylglycerol from diacylglycerol and a fatty acyl-CoA.

## Proteins
Glycerol-3-phosphate acyltransferase 1, mitochondrial (GPAM, Q9HCL2); Glycerol-3-phosphate dehydrogenase [NAD(+)], cytoplasmic (GPD1, P21695); 1-acyl-sn-glycerol-3-phosphate acyltransferase alpha (AGPAT1, Q99943); Diacylglycerol O-acyltransferase 1 (DGAT1, O75907); Phosphatidate phosphatase LPIN1 (LPIN1, Q14693)

## Metabolites
Anteisopentadecanoyl-CoA; Anteisotridecanoyl-CoA; Coenzyme A; DG(i-21:0/a-15:0/0:0); Dihydroxyacetone phosphate; Glycerol 3-phosphate; Hydrogen Ion; Isoheneicosanoyl-CoA; LPA(i-21:0/0:0); NAD; NADH; PA(i-21:0/a-15:0); Phosphate; TG(i-21:0/a-15:0/a-13:0); Water

## Reactions and transport
1. NADH + Dihydroxyacetone phosphate + Hydrogen Ion => NAD + Glycerol 3-phosphate; catalyst: Glycerol-3-phosphate dehydrogenase [NAD(+)], cytoplasmic (GPD1)
2. Isoheneicosanoyl-CoA + Glycerol 3-phosphate => Coenzyme A + LPA(i-21:0/0:0); catalyst: Glycerol-3-phosphate acyltransferase 1, mitochondrial (GPAM)
3. Anteisopentadecanoyl-CoA + LPA(i-21:0/0:0) => Coenzyme A + PA(i-21:0/a-15:0); catalyst: 1-acyl-sn-glycerol-3-phosphate acyltransferase alpha (AGPAT1)
4. Water + PA(i-21:0/a-15:0) => DG(i-21:0/a-15:0/0:0) + Phosphate; catalyst: Phosphatidate phosphatase LPIN1 (LPIN1)
5. DG(i-21:0/a-15:0/0:0) + Anteisotridecanoyl-CoA => TG(i-21:0/a-15:0/a-13:0) + Coenzyme A; catalyst: Diacylglycerol O-acyltransferase 1 (DGAT1)

## Linked pathways
Glycolysis via Dihydroxyacetone phosphate

## References
PMID 18238778, PMID 21873652, PMID 16214399, PMID 8944226, PMID 24549054, PMID 7772607, PMID 14702039, PMID 17974005